87883.148 (emmamglass/ProbioticsAndWomensHealth): Carotenoid biosynthesis
Organism: Burkholderia multivorans
3 reactions and 2 genes.
The model file names no subsystems; reactions are grouped by the subsystem or pathway that their identifiers have in BiGG, VMH, KEGG or MetaCyc, so a group may be only a fragment of its pathway.
Identifiers like slac:SKTS_24320 are KEGG genes, often of other species, which seem to stand in for this genome's matching genes.

- 2 Geranylgeranyl diphosphate => PPi + H+ + Prephytoene diphosphate in the cytosol. Prephytoene-Diphosphate Synthase (EC 2.5.1.32, 2.5.1.99), encoded by slac:SKTS_24320 or bmul:NP80_1999.
- Prephytoene diphosphate <=> 15-cis-Phytoene + PPi + H+ in the cytosol. Prephytoene-Diphosphate Synthase (EC 2.5.1.32), encoded by slac:SKTS_24320 or bmul:NP80_1999.
- Prephytoene diphosphate <=> Phytoene + PPi + H+ in the cytosol. PSase (EC 2.5.1.32), encoded by slac:SKTS_24320 or bmul:NP80_1999.

Genes: slac:SKTS_24320, bmul:NP80_1999